# Biosynthesis of nucleotide sugars - Nicotiana sylvestris (wood tobacco)
KEGG pathway nsy01250
Organism: Nicotiana sylvestris (wood tobacco) (Eukaryotes > Plants > Eudicots > Nightshade family)
Derived from the reference map by orthology, which does not show that the pathway is active here.
Class: Pathway map

## UDP-Glc biosynthesis, Glc => UDP-Glc (module M00549, complete in this genome)
1) alpha-D-Glucose => alpha-D-Glucose 6-phosphate. ATP + alpha-D-Glucose <=> ADP + alpha-D-Glucose 6-phosphate (R01786, EC 2.7.1.1). Catalysed by hexokinase: 104221855, 104226913, 104229795, 104241776, 104244840, 104248401.
2) alpha-D-Glucose 6-phosphate => D-Glucose 1-phosphate. D-Glucose 1-phosphate <=> alpha-D-Glucose 6-phosphate (R00959, EC 5.4.2.2). Catalysed by phosphoglucomutase: 104221526, 104232136, 104232687.
3) D-Glucose 1-phosphate => UDP-glucose. UTP + D-Glucose 1-phosphate <=> Diphosphate + UDP-glucose (R00289, EC 2.7.7.64, 2.7.7.9). Catalysed by UTP--glucose-1-phosphate uridylyltransferase: 104217975, 104220544, 104233417; UDP-sugar pyrophosphorylase: 104232978.

## UDP-Xyl/L-Ara biosynthesis, UDP-Glc => UDP-Xyl => UDP-L-Ala (module M00997, complete in this genome)
1) UDP-glucose => UDP-glucuronate. UDP-glucose + H2O + 2 NAD+ <=> UDP-glucuronate + 2 NADH + 2 H+ (R00286, EC 1.1.1.22). Catalysed by UDPglucose 6-dehydrogenase: 104210395, 104217309, 104241122, 104246036.
2) UDP-glucuronate => UDP-D-xylose. UDP-glucuronate <=> UDP-D-xylose + CO2 (R01384, EC 4.1.1.35). Catalysed by UDP-glucuronate decarboxylase: 104211852, 104220160, 104228352, 104231790, 104235348, 104240876, 104241261, 104244622, 104246276; UDP-apiose/xylose synthase: 104217910, 104235593, 104237969.
3) UDP-D-xylose <=> UDP-L-arabinose. UDP-L-arabinose <=> UDP-D-xylose (R01473, EC 5.1.3.5). Catalysed by UDP-arabinose 4-epimerase: 104210471, 104232359, 104237322.

## UDP-L-Rha biosynthesis, UDP-Glc => UDP-L-Rha (module M01021, complete in this genome)
1) UDP-glucose => UDP-4-dehydro-6-deoxy-D-glucose. UDP-glucose <=> UDP-4-dehydro-6-deoxy-D-glucose + H2O (R00293, EC 4.2.1.76). Catalysed by UDP-glucose 4,6-dehydratase: 104226119, 104232298, 104249003, 138874592.
2) UDP-4-dehydro-6-deoxy-D-glucose <=> UDP-4-keto-rhamnose (R08704, EC 1.1.1.-, 5.1.3.-). Catalysed by 3,5-epimerase/4-reductase: 104217794, 104226056.
3) UDP-4-keto-rhamnose => UDP-L-rhamnose. UDP-4-keto-rhamnose + NADPH + H+ <=> UDP-L-rhamnose + NADP+ (R08705, EC 1.1.1.-). Catalysed by 3,5-epimerase/4-reductase: 104217794, 104226056.

## UDP-GlcA biosynthesis, myo-inositol => GlcA => UDP-GlcA (module M00994, complete in this genome)
1) myo-Inositol => D-Glucuronate. myo-Inositol + Oxygen <=> D-Glucuronate + H2O (R01184, EC 1.13.99.1). Catalysed by inositol oxygenase: 104211358, 104218371, 104225678, 104230695, 104241689.
2) D-Glucuronate => D-Glucuronate 1-phosphate. ATP + D-Glucuronate <=> ADP + D-Glucuronate 1-phosphate (R01476, EC 2.7.1.43). Catalysed by glucuronokinase: 104243697.
3) D-Glucuronate 1-phosphate => UDP-glucuronate. UTP + D-Glucuronate 1-phosphate <=> Diphosphate + UDP-glucuronate (R01381, EC 2.7.7.64). Catalysed by UDP-sugar pyrophosphorylase: 104232978.

## UDP-GlcNAc biosynthesis, GlcNAc => UDP-GlcNAc (module M01003, complete in this genome)
1) N-Acetyl-D-glucosamine => N-Acetyl-D-glucosamine 6-phosphate. ATP + N-Acetyl-D-glucosamine <=> ADP + N-Acetyl-D-glucosamine 6-phosphate (R01201, EC 2.7.1.59). Catalysed by N-acetylglucosamine kinase: 104215923, 104230708.
2) N-Acetyl-D-glucosamine 6-phosphate <=> N-Acetyl-alpha-D-glucosamine 1-phosphate (R08193, EC 5.4.2.3). Catalysed by phosphoacetylglucosamine mutase: 104223132.
3) N-Acetyl-alpha-D-glucosamine 1-phosphate => UDP-N-acetyl-alpha-D-glucosamine. UTP + N-Acetyl-alpha-D-glucosamine 1-phosphate <=> Diphosphate + UDP-N-acetyl-alpha-D-glucosamine (R00416, EC 2.7.7.23). Catalysed by UDP-N-acetylglucosamine/UDP-N-acetylgalactosamine diphosphorylase: 104222819.

## GDP-Man biosynthesis, Man => GDP-Man (module M01015, complete in this genome)
1) D-Mannose => D-Mannose 6-phosphate. ATP + D-Mannose <=> ADP + D-Mannose 6-phosphate (R01326, EC 2.7.1.1). Catalysed by hexokinase: 104221855, 104226913, 104229795, 104241776, 104244840, 104248401.
2) D-Mannose 6-phosphate <=> D-Mannose 1-phosphate (R01818, EC 5.4.2.8). Catalysed by phosphomannomutase: 104235636.
3) D-Mannose 1-phosphate => GDP-mannose. GTP + D-Mannose 1-phosphate <=> Diphosphate + GDP-mannose (R00885, EC 2.7.7.13). Catalysed by mannose-1-phosphate guanylyltransferase: 104211857, 104227004, 104230402, 104238807, 104244055, 104245782.

## UDP-L-Ara biosynthesis, L-Ala => UDP-L-Ala (module M00998, complete in this genome)
1) L-Arabinose => beta-L-Arabinose 1-phosphate. ATP + L-Arabinose <=> ADP + beta-L-Arabinose 1-phosphate (R01754, EC 2.7.1.46). Catalysed by L-arabinokinase: 104219377, 104236499.
2) beta-L-Arabinose 1-phosphate => UDP-L-arabinose. UTP + beta-L-Arabinose 1-phosphate <=> Diphosphate + UDP-L-arabinose (R03077, EC 2.7.7.64). Catalysed by UDP-sugar pyrophosphorylase: 104232978.

## GDP-L-Fuc biosynthesis, GDP-Man => GDP-L-Fuc (module M01016, complete in this genome)
1) GDP-mannose => GDP-4-dehydro-6-deoxy-D-mannose. GDP-mannose <=> GDP-4-dehydro-6-deoxy-D-mannose + H2O (R00888, EC 4.2.1.47). Catalysed by GDPmannose 4,6-dehydratase: 104237202, 104241399.
2) GDP-4-dehydro-6-deoxy-D-mannose => GDP-L-fucose. GDP-L-fucose + NADP+ <=> GDP-4-dehydro-6-deoxy-D-mannose + NADPH + H+ (R05692, EC 1.1.1.271). Catalysed by GDP-L-fucose synthase: 104249288.

## GDP-L-Fuc biosynthesis, L-Fuc => GDP-L-Fuc (module M01001, complete in this genome)
1) L-Fucose => L-Fucose 1-phosphate. ATP + L-Fucose <=> ADP + L-Fucose 1-phosphate (R03161, EC 2.7.1.52). Catalysed by fucokinase / fucose-1-phosphate guanylyltransferase: 104228145.
2) L-Fucose 1-phosphate => GDP-L-fucose. GTP + L-Fucose 1-phosphate <=> Diphosphate + GDP-L-fucose (R01951, EC 2.7.7.30). Catalysed by fucokinase / fucose-1-phosphate guanylyltransferase: 104228145.

## CMP-KDO biosynthesis, ribulose-5P => CMP-KDO (module M00063, partly present)
1) D-Ribulose 5-phosphate => D-Arabinose 5-phosphate. D-Arabinose 5-phosphate <=> D-Ribulose 5-phosphate (R01530, EC 5.3.1.13). Catalysed by arabinose-5-phosphate isomerase: 104227134.
2) D-Arabinose 5-phosphate => 3-Deoxy-D-manno-octulosonate 8-phosphate. 3-Deoxy-D-manno-octulosonate 8-phosphate + Orthophosphate <=> Phosphoenolpyruvate + D-Arabinose 5-phosphate + H2O (R03254, EC 2.5.1.55). Catalysed by 2-dehydro-3-deoxyphosphooctonate aldolase (KDO 8-P synthase): 104246560.
3) 3-Deoxy-D-manno-octulosonate 8-phosphate => 3-Deoxy-D-manno-octulosonate. Reaction R03350. No gene is listed for this step.
4) 3-Deoxy-D-manno-octulosonate => CMP-3-deoxy-D-manno-octulosonate. CTP + 3-Deoxy-D-manno-octulosonate <=> Diphosphate + CMP-3-deoxy-D-manno-octulosonate (R03351, EC 2.7.7.38). Catalysed by 3-deoxy-manno-octulosonate cytidylyltransferase (CMP-KDO synthetase): 104233122, 104237086.

## Further reactions
D-Fructose 6-phosphate => D-Glucosamine 6-phosphate. L-Glutamine + D-Fructose 6-phosphate <=> L-Glutamate + D-Glucosamine 6-phosphate (R00768, EC 2.6.1.16). Catalysed by glutamine---fructose-6-phosphate transaminase (isomerizing): 104210878.
D-Fructose 6-phosphate <=> D-Mannose 6-phosphate. D-Mannose 6-phosphate <=> D-Fructose 6-phosphate (R00772, EC 5.3.1.8). Catalysed by mannose-6-phosphate isomerase: 104210078, 104218127, 104244933.
N-Acetyl-alpha-D-galactosamine 1-phosphate => UDP-N-acetyl-D-galactosamine. UTP + N-Acetyl-alpha-D-galactosamine 1-phosphate <=> Diphosphate + UDP-N-acetyl-D-galactosamine (R10183, EC 2.7.7.83). Catalysed by UDP-N-acetylglucosamine/UDP-N-acetylgalactosamine diphosphorylase: 104222819.
alpha-D-Galactose 1-phosphate => UDP-alpha-D-galactose. UDP-glucose + alpha-D-Galactose 1-phosphate <=> D-Glucose 1-phosphate + UDP-alpha-D-galactose (R00955, EC 2.7.7.12). Catalysed by UDPglucose--hexose-1-phosphate uridylyltransferase: 104243906.
UDP-glucuronate <=> UDP-D-galacturonate (R01385, EC 5.1.3.6). Catalysed by UDP-glucuronate 4-epimerase: 104219464, 104230748, 104230772, 104231882, 104232568, 104234960, 104237223, 104246106, 104247730.
UDP-glucose <=> UDP-alpha-D-galactose (R00291, EC 5.1.3.2). Catalysed by UDP-glucose 4-epimerase: 104213975, 104225138, 104233076.
D-Glucose 1-phosphate => ADP-glucose. ATP + D-Glucose 1-phosphate <=> Diphosphate + ADP-glucose (R00948, EC 2.7.7.27). Catalysed by glucose-1-phosphate adenylyltransferase: 104212253, 104212497, 104215019, 104215838, 104219530.
GDP-mannose <=> GDP-L-galactose (R00889, EC 5.1.3.18). Catalysed by GDP-D-mannose 3', 5'-epimerase: 104215275, 104217072.
GDP-mannose <=> GDP-L-gulose (R07672, EC 5.1.3.18). Catalysed by GDP-D-mannose 3', 5'-epimerase: 104215275, 104217072.
alpha-D-Glucose 6-phosphate <=> D-Fructose 6-phosphate (R13199, EC 5.3.1.9). Catalysed by glucose-6-phosphate isomerase: 104220853, 104225311.
UDP-glucose => UDP-6-sulfoquinovose. UDP-glucose + Sulfite <=> UDP-6-sulfoquinovose + H2O (R05775, EC 3.13.1.1). Catalysed by UDP-sulfoquinovose synthase: 104248240.
UDP-glucuronate => UDP-apiose. UDP-glucuronate <=> UDP-apiose + CO2 (R01386). Catalysed by UDP-apiose/xylose synthase: 104217910, 104235593, 104237969.
UDP-L-arabinose <=> UDP-L-arabinofuranose (R09009, EC 5.4.99.30). Catalysed by reversibly glycosylated polypeptide / UDP-arabinopyranose mutase: 104211379, 104214320, 104222726, 104228326, 104229916, 104230274, 104238946, 104248900.
D-Fructose => D-Fructose 6-phosphate. ATP + D-Fructose <=> ADP + D-Fructose 6-phosphate (R00760, EC 2.7.1.1, 2.7.1.4). Catalysed by hexokinase: 104221855, 104226913, 104229795, 104241776, 104244840, 104248401; fructokinase: 104222237, 104227742, 104230912, 104232256, 104235420.
D-Glucosamine => D-Glucosamine 6-phosphate. ATP + D-Glucosamine <=> ADP + D-Glucosamine 6-phosphate (R01961, EC 2.7.1.1). Catalysed by hexokinase: 104221855, 104226913, 104229795, 104241776, 104244840, 104248401.
D-Galacturonate => 1-Phospho-alpha-D-galacturonate. ATP + D-Galacturonate <=> ADP + 1-Phospho-alpha-D-galacturonate (R01980, EC 2.7.1.44). Catalysed by galacturonokinase: 104247526.
N-Acetyl-D-galactosamine => N-Acetyl-alpha-D-galactosamine 1-phosphate. N-Acetyl-D-galactosamine + ATP <=> N-Acetyl-alpha-D-galactosamine 1-phosphate + ADP (R08967, EC 2.7.1.157). Catalysed by N-acetylgalactosamine kinase: 104236621.

## Modules complete in this genome
UDP-Glc biosynthesis, Glc => UDP-Glc (M00549)
UDP-L-Ara biosynthesis, L-Ala => UDP-L-Ala (M00998)
GDP-L-Fuc biosynthesis, GDP-Man => GDP-L-Fuc (M01016)
UDP-Xyl/L-Ara biosynthesis, UDP-Glc => UDP-Xyl => UDP-L-Ala (M00997)
UDP-GlcA/GalA biosynthesis, UDP-Glc => UDP-GlcA => UDP-GalA (M00999)
UDP-L-Rha biosynthesis, UDP-Glc => UDP-L-Rha (M01021)
UDP-GlcA biosynthesis, myo-inositol => GlcA => UDP-GlcA (M00994)
UDP-GlcNAc biosynthesis, GlcNAc => UDP-GlcNAc (M01003)
GDP-Man biosynthesis, Man => GDP-Man (M01015)
GDP-L-Fuc biosynthesis, L-Fuc => GDP-L-Fuc (M01001)
GDP-Man biosynthesis, Fru-6P => GDP-Man (M01000)
